One subsystem of model_bm_6 (elifesciences-publications/Brugia_metabolic_network), a genome-scale metabolic model of an organism or community that the file does not name: 11 reactions.
The model file names no subsystems; reactions are grouped by the subsystem or pathway that their identifiers have in BiGG, VMH, KEGG or MetaCyc, so a group may be only a fragment of its pathway.

reaction | equation | compartment | EC | gene rule | PMID
CoA:apo-[acyl-carrier-protein] pantetheinephosphotransferase | CoA + Apo-[acyl-carrier-protein] → Adenosine 3',5'-bisphosphate + Acyl-carrier protein | compartment w | - | - | -
ATP:pantothenate 4'-phosphotransferase | ATP + Pantetheine → ADP + Pantetheine 4'-phosphate | cytosol | - | - | -
ATP:pantothenate 4'-phosphotransferase | ATP + Pantothenate → ADP + H+ + D-4'-Phosphopantothenate | cytosol | - | - | -
(R)-4'-Phosphopantothenate:L-cysteine ligase | ATP + L-Cysteine + D-4'-Phosphopantothenate → Diphosphate + AMP + H+ + (R)-4'-Phosphopantothenoyl-L-cysteine | cytosol | - | - | -
N-[(R)-4'-Phosphopantothenoyl]-L-cysteine carboxy-lyase | H+ + (R)-4'-Phosphopantothenoyl-L-cysteine → CO2 + Pantetheine 4'-phosphate | cytosol | - | - | -
(R)-4'-Phosphopantothenate:L-cysteine ligase | CTP + L-Cysteine + D-4'-Phosphopantothenate → Diphosphate + CMP + H+ + (R)-4'-Phosphopantothenoyl-L-cysteine | cytosol | - | - | -
ATP:pantetheine-4'-phosphate adenylyltransferase | ATP + H+ + Pantetheine 4'-phosphate ⇌ Diphosphate + Dephospho-CoA | mitochondrion | - | - | -
ATP:dephospho-CoA 3'-phosphotransferase | ATP + Dephospho-CoA → ADP + CoA + H+ | mitochondrion | - | - | -
ATP:pantetheine-4'-phosphate adenylyltransferase | ATP + H+ + Pantetheine 4'-phosphate ⇌ Diphosphate + Dephospho-CoA | compartment w | - | - | -
ATP:dephospho-CoA 3'-phosphotransferase | ATP + Dephospho-CoA → ADP + CoA + H+ | compartment w | - | - | -
ATP:pantothenate 4'-phosphotransferase | ATP + N-((R)-Pantothenoyl)-L-cysteine → ADP + (R)-4'-Phosphopantothenoyl-L-cysteine | cytosol | - | - | -

Subsystem: Pantothenate and CoA biosynthesis